Silicibacter pomeroyi DSS-3 SEED model (ModelSEED/ProjectNotebooks): Branched-Chain Amino Acid Biosynthesis
Organism: Ruegeria pomeroyi
15 reactions and 16 genes.

- H2O + NAD + L-Valine <=> NADH + NH3 + H+ + 3-Methyl-2-oxobutanoate in the cytosol. L-Valine:NAD+ oxidoreductase(deaminating) (EC 1.4.1.9), encoded by peg.1274.
- H2O + Acetyl-CoA + 3-Methyl-2-oxobutanoate => CoA + H+ + 2-Isopropylmalate in the cytosol. 3-Carboxy-3-hydroxy-4-methylpentanoate 3-methyl-2-oxobutanoate-lyase (EC 2.3.3.13), encoded by peg.786.
- 2-Isopropylmalate <=> H2O + 2-Isopropylmaleate in the cytosol. 2-Isopropylmalate hydro-lyase (EC 4.2.1.33), encoded by (peg.1058 and peg.1059) or (peg.1886 and peg.1887).
- 3-Isopropylmalate <=> H2O + 2-Isopropylmaleate in the cytosol. 3-Isopropylmalate hydro-lyase (EC 4.2.1.33), encoded by (peg.1058 and peg.1059) or (peg.1886 and peg.1887).
- NAD + 3-Isopropylmalate <=> NADH + H+ + 2-isopropyl-3-oxosuccinate in the cytosol. 3-Isopropylmalate:NAD+ oxidoreductase (EC 1.1.1.85), encoded by peg.1053.
- H2O + NAD + L-Isoleucine <=> NADH + NH3 + H+ + 3MOP in the cytosol. L-Isoleucine:NAD+ oxidoreductase(deaminating) (EC 1.4.1.9), encoded by peg.1274.
- NADP + 2,3-Dihydroxy-3-methylvalerate <=> NADPH + H+ + (R)-3-Hydroxy-3-methyl-2-oxopentanoate in the cytosol. (R)-2,3-Dihydroxy-3-methylpentanoate:NADP+ oxidoreductase (EC 1.1.1.86), encoded by peg.1777.
- 2-Aceto-2-hydroxybutanoate <=> (R)-3-Hydroxy-3-methyl-2-oxopentanoate in the cytosol. (S)-2-Aceto-2-hydroxybutanoate:NADP+ oxidoreductase (isomerizing) (EC 1.1.1.86), encoded by peg.1777.
- ALCTT <=> 2-Oxo-3-hydroxyisovalerate in the cytosol. 2-Acetolactate methylmutase (EC 5.4.99.3), encoded by peg.1777.
- NADP + 2,3-Dihydroxy-isovalerate <=> NADPH + H+ + 2-Oxo-3-hydroxyisovalerate in the cytosol. (R)-2,3-Dihydroxy-3-methylbutanoate:NADP+ oxidoreductase (EC 1.1.1.86), encoded by peg.1777.
- L-Threonine => NH3 + 2-Oxobutyrate in the cytosol. L-threonine ammonia-lyase (EC 4.3.1.19), encoded by (peg.13) or (peg.1561) or (peg.3206) or (peg.431) or (peg.509).
- 2-Oxobutyrate + 2-Hydroxyethyl-ThPP <=> TPP + 2-Aceto-2-hydroxybutanoate in the cytosol. (S)-2-Aceto-2-hydroxybutanoate pyruvate-lyase (carboxylating) (EC 2.2.1.6), encoded by peg.2925 and peg.2926.
- TPP + ALCTT <=> Pyruvate + 2-Hydroxyethyl-ThPP in the cytosol. 2-Acetolactate pyruvate-lyase (carboxylating) (EC 2.2.1.6), encoded by peg.2925 and peg.2926.
- 2,3-Dihydroxy-isovalerate => H2O + 3-Methyl-2-oxobutanoate in the cytosol. 2,3-Dihydroxy-3-methylbutanoate hydro-lyase (EC 4.2.1.9), encoded by peg.3517.
- 2,3-Dihydroxy-3-methylvalerate => H2O + 3MOP in the cytosol. (R)-2,3-Dihydroxy-3-methylpentanoate hydro-lyase (EC 4.2.1.9), encoded by peg.3517.